A KEGG organism pathway
Organism: Pectobacterium carotovorum subsp. carotovorum PC1 (Prokaryotes > Bacteria > Enterobacteria > Pectobacterium) (part 1 of 2)
Derived from the reference map by orthology, which does not show that the pathway is active here.

[Reaction sequence 1]
1) L-Glutamate => L-Glutamyl-tRNA(Glu). tRNA(Glu) + L-Glutamate + ATP <=> L-Glutamyl-tRNA(Glu) + Diphosphate + AMP (R05578, EC 6.1.1.17). Catalysed by glutamyl-tRNA synthetase: PC1_3084.
2) L-Glutamyl-tRNA(Glu) => (S)-4-Amino-5-oxopentanoate. L-Glutamyl-tRNA(Glu) + NADPH + H+ <=> (S)-4-Amino-5-oxopentanoate + tRNA(Glu) + NADP+ (R04109, EC 1.2.1.70). Catalysed by glutamyl-tRNA reductase: PC1_2115.
3) (S)-4-Amino-5-oxopentanoate => 5-Aminolevulinate. 5-Aminolevulinate <=> (S)-4-Amino-5-oxopentanoate (R02272, EC 5.4.3.8). Catalysed by glutamate-1-semialdehyde 2,1-aminomutase: PC1_3103.
4) 5-Aminolevulinate => Porphobilinogen. 2 5-Aminolevulinate <=> Porphobilinogen + 2 H2O (R00036, EC 4.2.1.24). Catalysed by porphobilinogen synthase: PC1_4049.
5) Porphobilinogen => Hydroxymethylbilane. 4 Porphobilinogen + H2O <=> Hydroxymethylbilane + 4 Ammonia (R00084, EC 2.5.1.61). Catalysed by hydroxymethylbilane synthase: PC1_3980.
6) Hydroxymethylbilane => Uroporphyrinogen III. Hydroxymethylbilane <=> Uroporphyrinogen III + H2O (R03165, EC 4.2.1.75). Catalysed by uroporphyrinogen-III synthase: PC1_3981.
7) Uroporphyrinogen III => Coproporphyrinogen III. Uroporphyrinogen III <=> Coproporphyrinogen III + 4 CO2 (R03197, EC 4.1.1.37). Catalysed by uroporphyrinogen decarboxylase: PC1_0219.
8) Coproporphyrinogen III => Protoporphyrinogen IX. Coproporphyrinogen III + Oxygen <=> Protoporphyrinogen IX + 2 CO2 + 2 H2O (R03220, EC 1.3.3.3). Catalysed by coproporphyrinogen III oxidase: PC1_0757. Alternatively: Coproporphyrinogen III + 2 S-Adenosyl-L-methionine <=> Protoporphyrinogen IX + 2 CO2 + 2 L-Methionine + 2 5'-Deoxyadenosine (R06895, EC 1.3.98.3). Catalysed by oxygen-independent coproporphyrinogen III oxidase: PC1_4224.
9) Protoporphyrinogen IX => Protoporphyrin. Protoporphyrinogen IX + 3 Quinone <=> Protoporphyrin + 3 Hydroquinone (R09489, EC 1.3.5.3). Catalysed by menaquinone-dependent protoporphyrinogen oxidase: PC1_4040.
10) Protoporphyrin => Heme. Protoporphyrin + Fe2+ <=> Heme + 2 H+ (R00310, EC 4.98.1.1). Catalysed by protoporphyrin/coproporphyrin ferrochelatase: PC1_1081.

[Reaction sequence 2]
1) Malonyl-[acyl-carrier protein] => Malonyl-[acp] methyl ester. S-Adenosyl-L-methionine + Malonyl-[acyl-carrier protein] <=> S-Adenosyl-L-homocysteine + Malonyl-[acp] methyl ester (R09543, EC 2.1.1.197). Catalysed by malonyl-CoA O-methyltransferase: PC1_1507.
2) Malonyl-[acp] methyl ester => 3-Ketoglutaryl-[acp] methyl ester. Malonyl-[acp] methyl ester + Malonyl-[acyl-carrier protein] <=> 3-Ketoglutaryl-[acp] methyl ester + CO2 + Acyl-carrier protein (R10115, EC 2.3.1.179, 2.3.1.41). Catalysed by 3-oxoacyl-[acyl-carrier-protein] synthase I: PC1_2805; 3-oxoacyl-[acyl-carrier-protein] synthase II: PC1_2501.
3) 3-Ketoglutaryl-[acp] methyl ester => 3-Hydroxyglutaryl-[acp] methyl ester. 3-Ketoglutaryl-[acp] methyl ester + NADPH + H+ <=> 3-Hydroxyglutaryl-[acp] methyl ester + NADP+ (R10116, EC 1.1.1.100). Catalysed by 3-oxoacyl-[acyl-carrier protein] reductase: PC1_2503.
4) 3-Hydroxyglutaryl-[acp] methyl ester => Enoylglutaryl-[acp] methyl ester. 3-Hydroxyglutaryl-[acp] methyl ester <=> Enoylglutaryl-[acp] methyl ester + H2O (R10117, EC 4.2.1.59). Catalysed by 3-hydroxyacyl-[acyl-carrier-protein] dehydratase: PC1_0952.
5) Enoylglutaryl-[acp] methyl ester => Glutaryl-[acp] methyl ester. Enoylglutaryl-[acp] methyl ester + NADPH + H+ <=> Glutaryl-[acp] methyl ester + NADP+ (R10118, EC 1.3.1.10). Catalysed by enoyl-[acyl-carrier protein] reductase I: PC1_2347.
6) Glutaryl-[acp] methyl ester => 3-Ketopimeloyl-[acp] methyl ester. Glutaryl-[acp] methyl ester + Malonyl-[acyl-carrier protein] <=> 3-Ketopimeloyl-[acp] methyl ester + CO2 + Acyl-carrier protein (R10119, EC 2.3.1.179, 2.3.1.41). Catalysed by 3-oxoacyl-[acyl-carrier-protein] synthase I: PC1_2805; 3-oxoacyl-[acyl-carrier-protein] synthase II: PC1_2501.
7) 3-Ketopimeloyl-[acp] methyl ester => 3-Hydroxypimeloyl-[acp] methyl ester. 3-Ketopimeloyl-[acp] methyl ester + NADPH + H+ <=> 3-Hydroxypimeloyl-[acp] methyl ester + NADP+ (R10120, EC 1.1.1.100). Catalysed by 3-oxoacyl-[acyl-carrier protein] reductase: PC1_2503.
8) 3-Hydroxypimeloyl-[acp] methyl ester => Enoylpimeloyl-[acp] methyl ester. 3-Hydroxypimeloyl-[acp] methyl ester <=> Enoylpimeloyl-[acp] methyl ester + H2O (R10121, EC 4.2.1.59). Catalysed by 3-hydroxyacyl-[acyl-carrier-protein] dehydratase: PC1_0952.
9) Enoylpimeloyl-[acp] methyl ester => Pimeloyl-[acyl-carrier protein] methyl ester. Enoylpimeloyl-[acp] methyl ester + NADPH + H+ <=> Pimeloyl-[acyl-carrier protein] methyl ester + NADP+ (R10122, EC 1.3.1.10). Catalysed by enoyl-[acyl-carrier protein] reductase I: PC1_2347.
10) Pimeloyl-[acyl-carrier protein] methyl ester => Pimeloyl-[acyl-carrier protein]. Pimeloyl-[acyl-carrier protein] methyl ester + H2O <=> Pimeloyl-[acyl-carrier protein] + Methanol (R09725, EC 3.1.1.85). Catalysed by pimeloyl-[acyl-carrier protein] methyl ester esterase: PC1_3924.

[Reaction sequence 3]
1) GTP => 2,5-Diamino-6-(5-phospho-D-ribosylamino)pyrimidin-4(3H)-one. GTP + 4 H2O <=> Formate + 2,5-Diamino-6-(5-phospho-D-ribosylamino)pyrimidin-4(3H)-one + 2 Orthophosphate (R00425, EC 3.5.4.25). Catalysed by GTP cyclohydrolase II: PC1_2371.
2) 2,5-Diamino-6-(5-phospho-D-ribosylamino)pyrimidin-4(3H)-one => 5-Amino-6-(5'-phosphoribosylamino)uracil. 2,5-Diamino-6-(5-phospho-D-ribosylamino)pyrimidin-4(3H)-one + H2O <=> 5-Amino-6-(5'-phosphoribosylamino)uracil + Ammonia (R03459, EC 3.5.4.26). Catalysed by diaminohydroxyphosphoribosylaminopyrimidine deaminase / 5-amino-6-(5-phosphoribosylamino)uracil reductase: PC1_1025.
3) 5-Amino-6-(5'-phosphoribosylamino)uracil => 5-Amino-6-(5'-phospho-D-ribitylamino)uracil. 5-Amino-6-(5'-phospho-D-ribitylamino)uracil + NADP+ <=> 5-Amino-6-(5'-phosphoribosylamino)uracil + NADPH + H+ (R03458, EC 1.1.1.193). Catalysed by diaminohydroxyphosphoribosylaminopyrimidine deaminase / 5-amino-6-(5-phosphoribosylamino)uracil reductase: PC1_1025.
4) 5-Amino-6-(5'-phospho-D-ribitylamino)uracil => 5-Amino-6-(1-D-ribitylamino)uracil. 5-Amino-6-(5'-phospho-D-ribitylamino)uracil + H2O <=> 5-Amino-6-(1-D-ribitylamino)uracil + Orthophosphate (R07280, EC 3.1.3.104). Catalysed by FMN hydrolase / 5-amino-6-(5-phospho-D-ribitylamino)uracil phosphatase: PC1_3972.
5) New starting compound: D-Ribulose 5-phosphate => L-3,4-Dihydroxybutan-2-one 4-phosphate. D-Ribulose 5-phosphate <=> L-3,4-Dihydroxybutan-2-one 4-phosphate + Formate (R07281, EC 4.1.99.12). Catalysed by 3,4-dihydroxy 2-butanone 4-phosphate synthase: PC1_0781.
6) 5-Amino-6-(1-D-ribitylamino)uracil + L-3,4-Dihydroxybutan-2-one 4-phosphate => 6,7-Dimethyl-8-(D-ribityl)lumazine. 5-Amino-6-(1-D-ribitylamino)uracil + L-3,4-Dihydroxybutan-2-one 4-phosphate <=> 6,7-Dimethyl-8-(D-ribityl)lumazine + 2 H2O + Orthophosphate (R04457, EC 2.5.1.78). Catalysed by 6,7-dimethyl-8-ribityllumazine synthase: PC1_1026.
7) 6,7-Dimethyl-8-(D-ribityl)lumazine => Riboflavin. 2 6,7-Dimethyl-8-(D-ribityl)lumazine <=> Riboflavin + 5-Amino-6-(1-D-ribitylamino)uracil (R00066, EC 2.5.1.9). Catalysed by riboflavin synthase: PC1_2390.
8) Riboflavin => FMN. ATP + Riboflavin <=> ADP + FMN (R00549, EC 2.7.1.26). Catalysed by riboflavin kinase / FMN adenylyltransferase: PC1_3654.
9) FMN => FAD. ATP + FMN <=> Diphosphate + FAD (R00161, EC 2.7.7.2). Catalysed by riboflavin kinase / FMN adenylyltransferase: PC1_3654.

[Reaction sequence 4]
1) Chorismate <=> Isochorismate (R01717, EC 5.4.4.2). Catalysed by menaquinone-specific isochorismate synthase: PC1_1110.
2) Isochorismate => 2-Succinyl-5-enolpyruvyl-6-hydroxy-3-cyclohexene-1-carboxylate. Isochorismate + 2-Oxoglutarate <=> 2-Succinyl-5-enolpyruvyl-6-hydroxy-3-cyclohexene-1-carboxylate + CO2 (R08165, EC 2.2.1.9). Catalysed by 2-succinyl-5-enolpyruvyl-6-hydroxy-3-cyclohexene-1-carboxylate synthase: PC1_1111.
3) 2-Succinyl-5-enolpyruvyl-6-hydroxy-3-cyclohexene-1-carboxylate => (1R,6R)-6-Hydroxy-2-succinylcyclohexa-2,4-diene-1-carboxylate. 2-Succinyl-5-enolpyruvyl-6-hydroxy-3-cyclohexene-1-carboxylate <=> (1R,6R)-6-Hydroxy-2-succinylcyclohexa-2,4-diene-1-carboxylate + Pyruvate (R08166, EC 4.2.99.20). Catalysed by 2-succinyl-6-hydroxy-2,4-cyclohexadiene-1-carboxylate synthase: PC1_1112.
4) (1R,6R)-6-Hydroxy-2-succinylcyclohexa-2,4-diene-1-carboxylate => 2-Succinylbenzoate. 2-Succinylbenzoate + H2O <=> (1R,6R)-6-Hydroxy-2-succinylcyclohexa-2,4-diene-1-carboxylate (R04031, EC 4.2.1.113). Catalysed by o-succinylbenzoate synthase: PC1_1114, PC1_2219.
5) 2-Succinylbenzoate => 2-Succinylbenzoyl-CoA. ATP + 2-Succinylbenzoate + CoA <=> AMP + Diphosphate + 2-Succinylbenzoyl-CoA (R04030, EC 6.2.1.26). Catalysed by o-succinylbenzoate---CoA ligase: PC1_1115.
6) 2-Succinylbenzoyl-CoA => 1,4-Dihydroxy-2-naphthoyl-CoA. 2-Succinylbenzoyl-CoA <=> 1,4-Dihydroxy-2-naphthoyl-CoA + H2O (R07263, EC 4.1.3.36). Catalysed by naphthoate synthase: PC1_1113.
7) 1,4-Dihydroxy-2-naphthoyl-CoA => 1,4-Dihydroxy-2-naphthoate. 1,4-Dihydroxy-2-naphthoyl-CoA + H2O <=> 1,4-Dihydroxy-2-naphthoate + CoA (R07262, EC 3.1.2.28). Catalysed by 1,4-dihydroxy-2-naphthoyl-CoA hydrolase: PC1_2452.
8) 1,4-Dihydroxy-2-naphthoate + all-trans-Polyprenyl diphosphate => Demethylmenaquinol. all-trans-Polyprenyl diphosphate + 1,4-Dihydroxy-2-naphthoate <=> Demethylmenaquinol + Diphosphate + CO2 (R10757, EC 2.5.1.74). Catalysed by 1,4-dihydroxy-2-naphthoate polyprenyltransferase: PC1_0164.
9) Demethylmenaquinol => Menaquinol. Demethylmenaquinol + S-Adenosyl-L-methionine <=> Menaquinol + S-Adenosyl-L-homocysteine (R09736, EC 2.1.1.163). Catalysed by demethylmenaquinone methyltransferase / 2-methoxy-6-polyprenyl-1,4-benzoquinol methylase: PC1_4056.

[Reaction sequence 5]
1) Chorismate <=> 4-Hydroxybenzoate. 4-Hydroxybenzoate + Pyruvate <=> Chorismate (R01302, EC 4.1.3.40). Catalysed by chorismate lyase: PC1_0510.
2) 4-Hydroxybenzoate + all-trans-Polyprenyl diphosphate => 4-Hydroxy-3-polyprenylbenzoate. all-trans-Polyprenyl diphosphate + 4-Hydroxybenzoate <=> 4-Hydroxy-3-polyprenylbenzoate + Diphosphate (R05000, EC 2.5.1.39). Catalysed by 4-hydroxybenzoate polyprenyltransferase: PC1_0511.
3) 4-Hydroxy-3-polyprenylbenzoate => 2-Polyprenylphenol. 2-Polyprenylphenol + CO2 <=> 4-Hydroxy-3-polyprenylbenzoate (R04985, EC 4.1.1.98). Catalysed by 4-hydroxy-3-polyprenylbenzoate decarboxylase: PC1_4047; flavin prenyltransferase: PC1_2792.
4) 2-Polyprenylphenol => 2-Polyprenyl-6-hydroxyphenol. 2-Polyprenylphenol + NADPH + H+ + Oxygen <=> 2-Polyprenyl-6-hydroxyphenol + NADP+ + H2O (R08768, EC 1.14.13.240). Catalysed by 2-polyprenylphenol 6-hydroxylase: PC1_0442.
5) 2-Polyprenyl-6-hydroxyphenol => 2-Polyprenyl-6-methoxyphenol. 2-Polyprenyl-6-hydroxyphenol + S-Adenosyl-L-methionine <=> 2-Polyprenyl-6-methoxyphenol + S-Adenosyl-L-homocysteine (R08769, EC 2.1.1.222). Catalysed by 2-polyprenyl-6-hydroxyphenyl methylase / 3-demethylubiquinone-9 3-methyltransferase: PC1_1104.
6) 2-Polyprenyl-6-methoxyphenol => 2-Methoxy-6-all-trans-polyprenyl-1,4-benzoquinol. 2-Polyprenyl-6-methoxyphenol + Oxygen <=> 2-Methoxy-6-all-trans-polyprenyl-1,4-benzoquinol + H2O (R12658, EC 1.14.13.-). Catalysed by 2-octaprenyl-6-methoxyphenol hydroxylase: PC1_0443.
7) 2-Methoxy-6-all-trans-polyprenyl-1,4-benzoquinol => 5-Methoxy-2-methyl-3-(all-trans-polyprenyl)benzene-1,4-diol. S-Adenosyl-L-methionine + 2-Methoxy-6-all-trans-polyprenyl-1,4-benzoquinol <=> S-Adenosyl-L-homocysteine + 5-Methoxy-2-methyl-3-(all-trans-polyprenyl)benzene-1,4-diol (R09737, EC 2.1.1.201). Catalysed by demethylmenaquinone methyltransferase / 2-methoxy-6-polyprenyl-1,4-benzoquinol methylase: PC1_4056.
8) 5-Methoxy-2-methyl-3-(all-trans-polyprenyl)benzene-1,4-diol => 3-Demethylubiquinol. 5-Methoxy-2-methyl-3-(all-trans-polyprenyl)benzene-1,4-diol + Reduced acceptor + Oxygen <=> 3-Demethylubiquinol + Acceptor + H2O (R12067, EC 1.14.99.60). Catalysed by 3-demethoxyubiquinol 3-hydroxylase: PC1_1198.
9) 3-Demethylubiquinol => Ubiquinol. S-Adenosyl-L-methionine + 3-Demethylubiquinol <=> S-Adenosyl-L-homocysteine + Ubiquinol (R12657, EC 2.1.1.64). Catalysed by 2-polyprenyl-6-hydroxyphenyl methylase / 3-demethylubiquinone-9 3-methyltransferase: PC1_1104.

[Reaction sequence 6 (genes listed for only part of it)]
1) GTP => Formamidopyrimidine nucleoside triphosphate. GTP + H2O <=> Formamidopyrimidine nucleoside triphosphate (R00428, EC 3.5.4.16). Catalysed by GTP cyclohydrolase IA: PC1_1670.
2) Formamidopyrimidine nucleoside triphosphate => 2,5-Diaminopyrimidine nucleoside triphosphate. Formamidopyrimidine nucleoside triphosphate + H2O <=> 2,5-Diaminopyrimidine nucleoside triphosphate + Formate (R05046, EC 3.5.4.16). Catalysed by GTP cyclohydrolase IA: PC1_1670.
3) 2,5-Diaminopyrimidine nucleoside triphosphate <=> 2,5-Diamino-6-(5'-triphosphoryl-3',4'-trihydroxy-2'-oxopentyl)-amino-4-oxopyrimidine (R05048, EC 3.5.4.16). Catalysed by GTP cyclohydrolase IA: PC1_1670.
4) 2,5-Diamino-6-(5'-triphosphoryl-3',4'-trihydroxy-2'-oxopentyl)-amino-4-oxopyrimidine => 7,8-Dihydroneopterin 3'-triphosphate. 7,8-Dihydroneopterin 3'-triphosphate + H2O <=> 2,5-Diamino-6-(5'-triphosphoryl-3',4'-trihydroxy-2'-oxopentyl)-amino-4-oxopyrimidine (R04639, EC 3.5.4.16). Catalysed by GTP cyclohydrolase IA: PC1_1670.
5) 7,8-Dihydroneopterin 3'-triphosphate => Dihydroneopterin phosphate. 7,8-Dihydroneopterin 3'-triphosphate + H2O <=> Dihydroneopterin phosphate + Diphosphate (R04638, EC 3.6.1.67). Catalysed by dihydroneopterin triphosphate diphosphatase: PC1_1816, PC1_2899.
6) Dihydroneopterin phosphate => 7,8-Dihydroneopterin. Reaction R04621. No gene is listed for this step.
- Alternative to steps 5-6: 7,8-Dihydroneopterin 3'-triphosphate => 7,8-Dihydroneopterin. 7,8-Dihydroneopterin 3'-triphosphate + 3 H2O <=> 7,8-Dihydroneopterin + 3 Orthophosphate (R04620, EC 3.1.3.1). Catalysed by alkaline phosphatase: PC1_3920.
7) 7,8-Dihydroneopterin => 6-(Hydroxymethyl)-7,8-dihydropterin. 7,8-Dihydroneopterin <=> Glycolaldehyde + 6-(Hydroxymethyl)-7,8-dihydropterin (R03504, EC 4.1.2.25). Catalysed by 7,8-dihydroneopterin aldolase/epimerase/oxygenase: PC1_3410.
8) 6-(Hydroxymethyl)-7,8-dihydropterin => 6-Hydroxymethyl-7,8-dihydropterin diphosphate. ATP + 6-(Hydroxymethyl)-7,8-dihydropterin <=> AMP + 6-Hydroxymethyl-7,8-dihydropterin diphosphate (R03503, EC 2.7.6.3). Catalysed by 2-amino-4-hydroxy-6-hydroxymethyldihydropteridine diphosphokinase: PC1_3117.
9) From the product of step 7: 6-(Hydroxymethyl)-7,8-dihydropterin => Dihydropteroate. 6-(Hydroxymethyl)-7,8-dihydropterin + 4-Aminobenzoate <=> Dihydropteroate + H2O (R03066, EC 2.5.1.15). Catalysed by dihydropteroate synthase: PC1_0567.
10) From the product of step 8: 6-Hydroxymethyl-7,8-dihydropterin diphosphate => Dihydropteroate. 6-Hydroxymethyl-7,8-dihydropterin diphosphate + 4-Aminobenzoate <=> Diphosphate + Dihydropteroate (R03067, EC 2.5.1.15). Catalysed by dihydropteroate synthase: PC1_0567.
11) Dihydropteroate => Dihydrofolate. ATP + Dihydropteroate + L-Glutamate <=> ADP + Orthophosphate + Dihydrofolate (R02237, EC 6.3.2.12, 6.3.2.17). Catalysed by dihydrofolate synthase / folylpolyglutamate synthase: PC1_2797.
12) Dihydrofolate <=> Tetrahydrofolate. Tetrahydrofolate + NAD+ <=> Dihydrofolate + NADH + H+ (R00936, EC 1.5.1.3). Catalysed by dihydrofolate reductase: PC1_3641. Alternatively: Tetrahydrofolate + NADP+ <=> Dihydrofolate + NADPH + H+ (R00939, EC 1.5.1.3). Catalysed by dihydrofolate reductase: PC1_3641.

[Reaction sequence 7 (genes listed for only part of it)]
1) Sulfur-carrier protein => Adenylyl-[sulfur-carrier protein]. Sulfur-carrier protein + ATP <=> Adenylyl-[sulfur-carrier protein] + Diphosphate (R07459, EC 2.7.7.73). Catalysed by sulfur carrier protein ThiS adenylyltransferase: PC1_0214.
2) Adenylyl-[sulfur-carrier protein] => Thiocarboxy-[sulfur-carrier protein]. [Enzyme]-S-sulfanylcysteine + Adenylyl-[sulfur-carrier protein] + Reduced acceptor <=> AMP + Thiocarboxy-[sulfur-carrier protein] + [Enzyme]-cysteine + Acceptor (R07461, EC 2.8.1.4). Catalysed by tRNA uracil 4-sulfurtransferase: PC1_1033.
3) New starting compound: L-Tyrosine => Iminoglycine. L-Tyrosine + S-Adenosyl-L-methionine + Reduced acceptor <=> Iminoglycine + 4-Cresol + 5'-Deoxyadenosine + L-Methionine + Acceptor (R10246, EC 4.1.99.19). Catalysed by 2-iminoacetate synthase: PC1_0211.
4) 1-Deoxy-D-xylulose 5-phosphate + Iminoglycine + Thiocarboxy-[sulfur-carrier protein] => 2-[(2R,5Z)-2-Carboxy-4-methylthiazol-5(2H)-ylidene]ethyl phosphate. 1-Deoxy-D-xylulose 5-phosphate + Iminoglycine + Thiocarboxy-[sulfur-carrier protein] <=> 2-[(2R,5Z)-2-Carboxy-4-methylthiazol-5(2H)-ylidene]ethyl phosphate + Sulfur-carrier protein + 2 H2O (R10247, EC 2.8.1.10). Catalysed by thiazole synthase: PC1_0212.
5) 2-[(2R,5Z)-2-Carboxy-4-methylthiazol-5(2H)-ylidene]ethyl phosphate => 2-(2-Carboxy-4-methylthiazol-5-yl)ethyl phosphate. Reaction R09977. No gene is listed for this step.
6) New starting compound: Aminoimidazole ribotide => 4-Amino-2-methyl-5-(phosphooxymethyl)pyrimidine. Aminoimidazole ribotide + S-Adenosyl-L-methionine <=> 4-Amino-2-methyl-5-(phosphooxymethyl)pyrimidine + 5'-Deoxyadenosine + L-Methionine + Formate + CO (R03472, EC 4.1.99.17). Catalysed by phosphomethylpyrimidine synthase: PC1_0216.
7) 4-Amino-2-methyl-5-(phosphooxymethyl)pyrimidine => 4-Amino-5-hydroxymethyl-2-methylpyrimidine diphosphate. ATP + 4-Amino-2-methyl-5-(phosphooxymethyl)pyrimidine <=> ADP + 4-Amino-5-hydroxymethyl-2-methylpyrimidine diphosphate (R04509, EC 2.7.4.7). Catalysed by hydroxymethylpyrimidine/phosphomethylpyrimidine kinase: PC1_2979.
8) 4-Amino-5-hydroxymethyl-2-methylpyrimidine diphosphate + 2-(2-Carboxy-4-methylthiazol-5-yl)ethyl phosphate => Thiamin monophosphate. 4-Amino-5-hydroxymethyl-2-methylpyrimidine diphosphate + 2-(2-Carboxy-4-methylthiazol-5-yl)ethyl phosphate <=> Thiamin monophosphate + Diphosphate + CO2 (R10712, EC 2.5.1.3). Catalysed by thiamine-phosphate pyrophosphorylase: PC1_0215.
9) Thiamin monophosphate => Thiamin diphosphate. ATP + Thiamin monophosphate <=> ADP + Thiamin diphosphate (R00617, EC 2.7.4.16). Catalysed by thiamine-monophosphate kinase: PC1_1028.

[Reaction sequence 8]
1) L-Glutamyl-tRNA(Glu) => (S)-4-Amino-5-oxopentanoate. Reaction R04109 (PC1_2115), as in step 2 of reaction sequence 1.
2) (S)-4-Amino-5-oxopentanoate => 5-Aminolevulinate. Reaction R02272 (PC1_3103), as in step 3 of reaction sequence 1.
3) 5-Aminolevulinate => Porphobilinogen. Reaction R00036 (PC1_4049), as in step 4 of reaction sequence 1.
4) Porphobilinogen => Hydroxymethylbilane. Reaction R00084 (PC1_3980), as in step 5 of reaction sequence 1.
5) Hydroxymethylbilane => Uroporphyrinogen III. Reaction R03165 (PC1_3981), as in step 6 of reaction sequence 1.
6) Uroporphyrinogen III => Precorrin 2. 2 S-Adenosyl-L-methionine + Uroporphyrinogen III <=> 2 S-Adenosyl-L-homocysteine + Precorrin 2 (R03194, EC 2.1.1.107). Catalysed by uroporphyrin-III C-methyltransferase / precorrin-2 dehydrogenase / sirohydrochlorin ferrochelatase: PC1_3362, PC1_3871; uroporphyrin-III C-methyltransferase: PC1_2728; uroporphyrin-III C-methyltransferase: PC1_3982.
7) Precorrin 2 => Sirohydrochlorin. Precorrin 2 + NAD+ <=> Sirohydrochlorin + NADH + H+ (R03947, EC 1.3.1.76). Catalysed by uroporphyrin-III C-methyltransferase / precorrin-2 dehydrogenase / sirohydrochlorin ferrochelatase: PC1_3362, PC1_3871.
8) Sirohydrochlorin => Siroheme. Siroheme + 2 H+ <=> Fe2+ + Sirohydrochlorin (R02864, EC 4.99.1.4). Catalysed by uroporphyrin-III C-methyltransferase / precorrin-2 dehydrogenase / sirohydrochlorin ferrochelatase: PC1_3362, PC1_3871.

[Reaction sequence 9]
1) Chorismate <=> 4-Hydroxybenzoate. Reaction R01302 (PC1_0510), as in step 1 of reaction sequence 5.
2) 4-Hydroxybenzoate + all-trans-Polyprenyl diphosphate => 4-Hydroxy-3-polyprenylbenzoate. Reaction R05000 (PC1_0511), as in step 2 of reaction sequence 5.
3) 4-Hydroxy-3-polyprenylbenzoate => 2-Polyprenylphenol. Reaction R04985 (PC1_4047, PC1_2792), as in step 3 of reaction sequence 5.
4) 2-Polyprenylphenol => 2-Polyprenyl-6-hydroxyphenol. 2-Polyprenylphenol + Prephenate + Acceptor <=> 2-Polyprenyl-6-hydroxyphenol + Phenylpyruvate + CO2 + Reduced acceptor (R13439, EC 1.97.1.15). Catalysed by 2-(all-trans-polyprenyl)phenol 6-hydroxylase (prephenate) UbiU: PC1_0594; 2-(all-trans-polyprenyl)phenol 6-hydroxylase (prephenate) UbiV: PC1_0593.
5) 2-Polyprenyl-6-hydroxyphenol => 2-Polyprenyl-6-methoxyphenol. Reaction R08769 (PC1_1104), as in step 5 of reaction sequence 5.
6) 2-Polyprenyl-6-methoxyphenol => 2-Methoxy-6-all-trans-polyprenyl-1,4-benzoquinol. 2-Polyprenyl-6-methoxyphenol + Prephenate + Acceptor <=> 2-Methoxy-6-all-trans-polyprenyl-1,4-benzoquinol + Phenylpyruvate + CO2 + Reduced acceptor (R13440, EC 1.97.1.15). Catalysed by 2-(all-trans-polyprenyl)phenol 6-hydroxylase (prephenate) UbiU: PC1_0594; 2-(all-trans-polyprenyl)phenol 6-hydroxylase (prephenate) UbiV: PC1_0593.
7) 2-Methoxy-6-all-trans-polyprenyl-1,4-benzoquinol => 5-Methoxy-2-methyl-3-(all-trans-polyprenyl)benzene-1,4-diol. Reaction R09737 (PC1_4056), as in step 7 of reaction sequence 5.

This pathway is Biosynthesis of cofactors - Pectobacterium carotovorum subsp. carotovorum PC1.
KEGG pathway pct01240
Class: Pathway map
